Steroid degradation in Escherichia coli O8 (strain IAI1)
Subsystem of Path2Models BMID000000140518, a genome-scale metabolic model of Escherichia coli O8 (strain IAI1). It holds 6 reactions and 2 genes.
The model assigns no subsystems; reactions are grouped by the KEGG pathway of their KEGG reaction, so a group may be only a fragment of its pathway. Arrows are two-way because the pipeline did not curate directions.

- H2O + 3-Hydroxy-5,9,17-trioxo-4,5:9,10-disecoandrosta-1(10),2-dien-4-oate <-> H(+) + 2-Hydroxy-cis-hex-2,4-dienoate + 9,17-dioxo-1,2,3,4,10,19-hexanorandrostan-5-oate in the intracellular. 4,5:9,10-diseco-3-hydroxy-5,9,17-trioxoandrosta-1(10),2-diene-4-oate hydrolase ( (2Z,4Z)-2-hydroxyhexa-2,4-dienoate-forming) (EC 3.7.1.17), encoded by MetaCyc_GJ84_351_MONOMER.
- H(+) + 3-Hydroxy-5,9,17-trioxo-4,5:9,10-disecoandrosta-1(10),2-dien-4-oate <-> 3,4-dihydroxy-9,10-secoandrosta-1,3,5(10)-triene-9,17-dione + dioxygen in the intracellular. 3,4-Dihydroxy-9,10-secoandrosta-1,3,5(10)-triene-9,17-dione:oxygen 4,5-oxidoreductase (decyclizing) (EC 1.13.11.25), no gene assigned.
- H(+) + H2O + 3,4-dihydroxy-9,10-secoandrosta-1,3,5(10)-triene-9,17-dione + flavin mononucleotide <-> FMNH2 + dioxygen + 3-hydroxy-9,10-secoandrosta-1,3,5(10)-triene-9,17-dione in the intracellular. 3-hydroxy-9,10-secoandrosta-1,3,5(10)-triene-9,17-dione,FMNH2:oxygen oxidoreductase (EC 1.14.14.12), no gene assigned.
- 3-hydroxy-9,10-secoandrosta-1,3,5(10)-triene-9,17-dione <-> 9alpha-hydroxyandrosta-1,4-diene-3,17-dione in the intracellular. R09885, no gene assigned.
- H2O + 9alpha-hydroxyandrosta-1,4-diene-3,17-dione + NAD(+) <-> H(+) + NADH(2-) + androsta-1,4-diene-3,17-dione + dioxygen in the intracellular. androsta-1,4-diene-3,17-dione,NADH:oxygen oxidoreductase (9alpha-hydroxylating) (EC 1.14.13.142), encoded by MetaCyc_GJ84_1412_MONOMER.
- androstenedione + an oxidized electron acceptor <-> AH2 + androsta-1,4-diene-3,17-dione in the intracellular. androstenedione:acceptor Delta1-oxidoreductase (EC 1.3.99.4), no gene assigned.